Path2Models BMID000000142563: Cysteine and methionine metabolism
Organism: Staphylococcus warneri (strain SG1)
20 reactions and 17 genes.
The model assigns no subsystems; reactions are grouped by the KEGG pathway of their KEGG reaction, so a group may be only a fragment of its pathway. Arrows are two-way because the pipeline did not curate directions.

1. ATP:L-aspartate 4-phosphotransferase, EC 2.7.2.4
   ATP + L-aspartate(1-) <=> 4-phosphonato-L-aspartic acid(2-) + ADP  (intracellular)
   Genes: A284_06680 or A284_06995
   KEGG R00480

2. L-Aspartate-4-semialdehyde:NADP+ oxidoreductase (phosphorylating), EC 1.2.1.11
   H(+) + 4-phosphonato-L-aspartic acid(2-) + NADPH <=> L-aspartate 4-semialdehyde + NADP(+) + phosphate  (intracellular)
   Genes: A284_06675
   KEGG R02291

3. L-Homoserine:NAD+ oxidoreductase, EC 1.1.1.3
   H(+) + NADH(2-) + L-aspartate 4-semialdehyde <=> L-homoserine zwitterion + NAD(+)  (intracellular)
   Genes: A284_06990
   KEGG R01773

4. L-homoserine:NADP+ oxidoreductase, EC 1.1.1.3
   H(+) + L-aspartate 4-semialdehyde + NADPH <=> L-homoserine zwitterion + NADP(+)  (intracellular)
   Genes: A284_06990
   KEGG R01775

5. Acetyl-CoA:L-homoserine O-acetyltransferase, EC 2.3.1.31
   CoA + O-acetyl-L-homoserine zwitterion <=> acetyl-CoA(4-) + L-homoserine zwitterion  (intracellular)
   Genes: A284_00060
   KEGG R01776

6. acetyl-CoA:L-serine O-acetyltransferase, EC 2.3.1.30
   CoA + O-acetyl-L-serine zwitterion <=> acetyl-CoA(4-) + L-serine  (intracellular)
   Genes: A284_10705
   KEGG R00586

7. L-Serine hydro-lyase, EC 4.3.1.17
   2-aminoacrylic acid + H2O <=> L-serine  (intracellular)
   Genes: A284_01850 or A284_01855
   KEGG R00590

8. 3-Mercaptolactate:NAD+ oxidoreductase, EC 1.1.1.27
   H(+) + NADH(2-) + 3-mercaptopyruvate <=> NAD(+) + 3-Mercaptolactate  (intracellular)
   Genes: A284_01500
   KEGG R03104

9. Methylthioadenosine methylthioribohydrolase, EC 3.2.2.16, 3.2.2.9
   adenine + 5-S-methyl-5-thio-alpha-D-ribofuranose <=> 5'-S-methyl-5'-thioadenosine + H2O  (intracellular)
   Genes: A284_05725
   KEGG R01401

10. L-cystathionine L-homocysteine-lyase (deaminating; pyruvate-forming), EC 4.4.1.8
   H2O + L-cystathionine dizwitterion <=> homocysteine zwitterion + NH4(+) + pyruvate  (intracellular)
   Genes: A284_11425
   KEGG R01286

11. 5-Methyltetrahydropteroyltri-L-glutamate:L-homocysteine S-methyltransferase, EC 2.1.1.14
   homocysteine zwitterion + 5-methyltetrahydropteroyltri-L-glutamate(4-) <=> tetrahydropteroyltri-L-glutamate(4-) + L-methionine zwitterion  (intracellular)
   Genes: A284_11435 or A284_11430
   KEGG R04405

12. ATP:L-methionine S-adenosyltransferase, EC 2.5.1.6
   H2O + ATP + L-methionine zwitterion <=> diphosphate(3-) + S-adenosyl-L-methionine + phosphate  (intracellular)
   Genes: A284_04875
   KEGG R00177

13. S-Adenosyl-L-methionine:L-homocysteine S-methyltransferase, EC 2.1.1.-, 2.1.1.10
   H(+) + S-adenosyl-L-homocysteine + L-methionine zwitterion <=> homocysteine zwitterion + S-adenosyl-L-methionine  (intracellular)
   Genes: A284_11430 or A284_11435
   KEGG R00650

14. S-(5-deoxy-D-ribos-5-yl)-L-homocysteine homocysteine-lyase [(4S)-4,5-dihydroxypentan-2,3-dione-forming], EC 4.4.1.21
   homocysteine zwitterion + (S)-4,5-dihydroxypentane-2,3-dione <=> S-(5-deoxy-D-ribos-5-yl)-L-homocysteine zwitterion  (intracellular)
   Genes: A284_03795
   KEGG R01291

15. S-Adenosyl-L-homocysteine homocysteinylribohydrolase, EC 3.2.2.9
   adenine + S-(5-deoxy-D-ribos-5-yl)-L-homocysteine zwitterion <=> S-adenosyl-L-homocysteine + H2O  (intracellular)
   Genes: A284_05725
   KEGG R00194

16. 5-Methyltetrahydrofolate:L-homocysteine S-methyltransferase, EC 2.1.1.13, 2.1.1.14
   L-methionine zwitterion + (6S)-5,6,7,8-tetrahydrofolate <=> homocysteine zwitterion + 5-methyltetrahydrofolate(2-)  (intracellular)
   Genes: A284_11430 or A284_11435
   KEGG R00946

17. Trimethylaminoacetate:L-homosysteine S-methyltransferase, EC 2.1.1.5
   homocysteine zwitterion + betaine <=> N,N-dimethylglycine zwitterion + L-methionine zwitterion  (intracellular)
   Genes: A284_11430 or A284_11435
   KEGG R02821

18. L-Cystine L-Cysteine-lyase (deaminating), EC 4.4.1.1, 4.4.1.8
   H2O + L-cystine zwitterion <=> NH4(+) + pyruvate + 3-disulfanyl-L-alanine zwitterion  (intracellular)
   Genes: A284_11425
   KEGG R02408

19. L-Cysteine hydrogen-sulfide-lyase (deaminating; pyruvate-forming), EC 4.1.99.1, 4.4.1.1, 4.4.1.8
   H2O + L-cysteine zwitterion <=> H(+) + NH4(+) + pyruvate + hydrogen sulfide  (intracellular)
   Genes: A284_11425
   KEGG R00782

20. O3-acetyl-L-serine:hydrogen-sulfide 2-amino-2-carboxyethyltransferase, EC 2.5.1.47, 2.5.1.49, 2.5.1.65, 4.2.99.8
   acetate + L-cysteine zwitterion <=> O-acetyl-L-serine zwitterion + hydrogen sulfide  (intracellular)
   Genes: A284_10785 or A284_11090
   KEGG R00897